Organism: Homo sapiens
Category: Metabolic

## Summary
A triglyceride (TG, triacylglycerol, TAG, or triacylglyceride) is an ester derived from glycerol and three fatty acids. Triglycerides are the main constituents of body fat in humans and other animals, as well as vegetable fat. They are also present in the blood to enable the bidirectional transference of adipose fat and blood glucose from the liver, and are a major component of human skin oils. (Wikipedia) De novo biosynthesis of triglycerides is also known as the phosphatidic acid pathway, and it is mainly associated with the liver and adipose tissue. All membrane-localized enzymes are coloured dark green in the image. First, dihydroxyacetone phosphate (or glycerone phosphate) from glycolysis is used by the cytosolic enzyme glycerol-3-phosphate dehydrogenase [NAD(+)] to synthesize sn-glycerol 3-phosphate. Second, the mitochondrial outer membrane enzyme glycerol-3-phosphate acyltransferase esterifies an acyl-group to the sn-1 position of sn-glycerol 3-phosphate to form 1-acyl-sn-glycerol 3-phosphate (lysophosphatidic acid or LPA). The next three steps are localized to the endoplasmic reticulum membrane. The enzyme 1-acyl-sn-glycerol-3-phosphate acyltransferase converts LPA into phosphatidic acid (1,2-diacyl-sn-glycerol 3-phosphate) by esterifying an acyl-group to the sn-2 position of the glycerol backbone. Next, magnesium-dependent phosphatidate phosphatase catalyzes the conversion of phosphatidic acid into diacylglycerol. Last, the enzyme diacylglycerol O-acyltransferase synthesizes triacylglycerol from diacylglycerol and a fatty acyl-CoA.

## Steps
1. NADH + Dihydroxyacetone phosphate + Hydrogen Ion => NAD + Glycerol 3-phosphate; catalyst: Glycerol-3-phosphate dehydrogenase [NAD(+)], cytoplasmic (GPD1)
2. Docosanoyl-CoA + Glycerol 3-phosphate => Coenzyme A + LPA(22:0/0:0); catalyst: Glycerol-3-phosphate acyltransferase 1, mitochondrial (GPAM)
3. Isotetradecanoyl-CoA + LPA(22:0/0:0) => Coenzyme A + PA(22:0/i-14:0); catalyst: 1-acyl-sn-glycerol-3-phosphate acyltransferase alpha (AGPAT1)
4. Water + PA(22:0/i-14:0) => DG(22:0/i-14:0/0:0) + Phosphate; catalyst: Phosphatidate phosphatase LPIN1 (LPIN1)
5. DG(22:0/i-14:0/0:0) + Tridecanoyl-CoA => Coenzyme A + TG(22:0/i-14:0/13:0); catalyst: Diacylglycerol O-acyltransferase 1 (DGAT1)

## Linked pathways
Glycolysis via Dihydroxyacetone phosphate

## Proteins
Glycerol-3-phosphate acyltransferase 1, mitochondrial (GPAM, Q9HCL2); Glycerol-3-phosphate dehydrogenase [NAD(+)], cytoplasmic (GPD1, P21695); 1-acyl-sn-glycerol-3-phosphate acyltransferase alpha (AGPAT1, Q99943); Diacylglycerol O-acyltransferase 1 (DGAT1, O75907); Phosphatidate phosphatase LPIN1 (LPIN1, Q14693)

## Metabolites
Coenzyme A; DG(22:0/i-14:0/0:0); Dihydroxyacetone phosphate; Docosanoyl-CoA; Glycerol 3-phosphate; Hydrogen Ion; Isotetradecanoyl-CoA; LPA(22:0/0:0); NAD; NADH; PA(22:0/i-14:0); Phosphate; TG(22:0/i-14:0/13:0); Tridecanoyl-CoA; Water

## References
PMID 18238778, PMID 21873652, PMID 16214399, PMID 8944226, PMID 24549054, PMID 7772607, PMID 14702039, PMID 17974005

Pathway: De Novo Triacylglycerol Biosynthesis TG(22:0/i-14:0/13:0) (SMP0036539, PW037441)